Transport in an organism or community that the file does not name (part 56 of 101)
Subsystem of modelKMX_PHO (edkerk/pcSecYeastSpecies), a genome-scale metabolic model of an organism or community that the file does not name. It holds 21476 reactions and 269 genes.
The model file names no subsystems; reactions are grouped by the subsystem or pathway that their identifiers have in BiGG, VMH, KEGG or MetaCyc, so a group may be only a fragment of its pathway.

- KLMA_40123_folding [cell envelope] → r 1376 8 complex [cytoplasm]. r_1376_8_complex_formation, no gene assigned.
- KLMA_40123_folding [cell envelope] → r 1377 9 complex [cytoplasm]. r_1377_9_complex_formation, no gene assigned.
- KLMA_40123_folding [cell envelope] → r 1378 9 complex [cytoplasm]. r_1378_9_complex_formation, no gene assigned.
- KLMA_40123_folding [cell envelope] → r 1379 8 complex [cytoplasm]. r_1379_8_complex_formation, no gene assigned.
- KLMA_40123_folding [cell envelope] → r 1401 8 complex [cytoplasm]. r_1401_8_complex_formation, no gene assigned.
- KLMA_40123_folding [cell envelope] → r 1402 8 complex [cytoplasm]. r_1402_8_complex_formation, no gene assigned.
- KLMA_40123_folding [cell envelope] → r 1403 8 complex [cytoplasm]. r_1403_8_complex_formation, no gene assigned.
- KLMA_40123_folding [cell envelope] → r 1420 1 fwd complex [cytoplasm]. r_1420_1_fwd_complex_formation, no gene assigned.
- KLMA_40123_folding [cell envelope] → r 1420 1 rvs complex [cytoplasm]. r_1420_1_rvs_complex_formation, no gene assigned.
- KLMA_40123_folding [cell envelope] → r 1422 1 fwd complex [cytoplasm]. r_1422_1_fwd_complex_formation, no gene assigned.
- KLMA_40123_folding [cell envelope] → r 1422 1 rvs complex [cytoplasm]. r_1422_1_rvs_complex_formation, no gene assigned.
- KLMA_40123_folding [cell envelope] → r 1451 2 fwd complex [cytoplasm]. r_1451_2_fwd_complex_formation, no gene assigned.
- KLMA_40123_folding [cell envelope] → r 1451 2 rvs complex [cytoplasm]. r_1451_2_rvs_complex_formation, no gene assigned.
- KLMA_40123_folding [cell envelope] → r 1453 2 fwd complex [cytoplasm]. r_1453_2_fwd_complex_formation, no gene assigned.
- KLMA_40123_folding [cell envelope] → r 1453 2 rvs complex [cytoplasm]. r_1453_2_rvs_complex_formation, no gene assigned.
- KLMA_40123_folding [cell envelope] → r 1458 2 fwd complex [cytoplasm]. r_1458_2_fwd_complex_formation, no gene assigned.
- KLMA_40123_folding [cell envelope] → r 1458 2 rvs complex [cytoplasm]. r_1458_2_rvs_complex_formation, no gene assigned.
- KLMA_40123_folding [cell envelope] → r 1462 1 fwd complex [cytoplasm]. r_1462_1_fwd_complex_formation, no gene assigned.
- KLMA_40123_folding [cell envelope] → r 1462 1 rvs complex [cytoplasm]. r_1462_1_rvs_complex_formation, no gene assigned.
- KLMA_40123_folding [cell envelope] → r 1463 1 fwd complex [cytoplasm]. r_1463_1_fwd_complex_formation, no gene assigned.
- KLMA_40123_folding [cell envelope] → r 1463 1 rvs complex [cytoplasm]. r_1463_1_rvs_complex_formation, no gene assigned.
- H2O [cytoplasm] + KLMA 40126 translocate 3 [cytoplasm] → KLMA_40126 [endoplasmic reticulum] + KLMA_40126_sp [endoplasmic reticulum]. KLMA_40126 Signal peptidase, no gene assigned.
- Glucose(3)Mannose(9)GlucoseNAc(2)-PP-dolichol [endoplasmic reticulum] + KLMA_40126 [endoplasmic reticulum] → dolichyl phosphate[endoplasmic reticulum] + KLMA_40126_G3M9 [endoplasmic reticulum]. KLMA_40126_ERNG_NG_OSTC_complex ER N-glycosylation, no gene assigned.
- KLMA_40126_sp [endoplasmic reticulum] → KLMA 40126 sp [cytoplasm]. KLMA_40126_export sp to cytosol, no gene assigned.
- 8 Ubiquitin for Transfer [cytoplasm] + KLMA_40126_M9_misf_G5 [endoplasmic reticulum] → 8 Ubiquitin [cytoplasm] + KLMA 40126 M9 misf G6 [cytoplasm]. KLMA 40126 M9 ERADM sec Sbh1p Sss1p Ssh1p Cdc48p Ubx2p Ufd1p Npl4p complex, no gene assigned.
- KLMA 40126 M9 misf G6 [cytoplasm] → 2 N-acetyl-alpha-D-glucosamine 1-phosphate [cytoplasm] + 7 D-mannose [endoplasmic reticulum] + KLMA 40126 misfolding [cytoplasm]. KLMA 40126 M9 ERAD sec Dsk2p Rad23p Png1p Uba1p complex, no gene assigned.
- 2 H2O [cytoplasm] + 2 GTP [cytoplasm] + KLMA 40126 M8 GNG G4 mature[Golgi] [Golgi] → 2 H+ [cytoplasm] + 2 phosphate [cytoplasm] + 2 GDP [cytoplasm] + KLMA 40126 M8 GNG G4 mature COPI G1 [cytoplasm]. KLMA 40126 M8 GNG G4 mature GLER COPI formation Arf1p Gea1p Gea2p Rer1p Erd2p Cop1p Sec26p Sec27p Sec21p Ret2p Sec28p Ret3p, no gene assigned.
- KLMA 40126 M8 GNG G4 mature COPI G1 [cytoplasm] → KLMA_40126_mature [endoplasmic reticulum]. KLMA 40126 M8 GNG G4 mature GLER COPI uncoating and fission Rer1p Ret2p Cop1p Sec27p Sec21p Bet1p, no gene assigned.
- KLMA_40126_mature [endoplasmic reticulum] → KLMA_40126_folding [endoplasmic reticulum membrane]. KLMA_40126_M8_GNG_G4_mature_GLER3_final demand, no gene assigned.
- KLMA_40126_folding [endoplasmic reticulum membrane] + KLMA_50144_folding [endoplasmic reticulum] → r 0874 fwd complex [cytoplasm]. r_0874_fwd_complex_formation, no gene assigned.
- KLMA_40126_folding [endoplasmic reticulum membrane] + KLMA_50144_folding [endoplasmic reticulum] → r 0874 rvs complex [cytoplasm]. r_0874_rvs_complex_formation, no gene assigned.
- KLMA 40139 peptide [cytoplasm] → KLMA 40139 peptide [mitochondrion]. Importing KLMA_40139 into m, no gene assigned.
- KLMA 40139 subunit [mitochondrion] → KLMA 40139 subunit [cytoplasm]. export KLMA_40139 subunit from m, no gene assigned.
- 23 ATP [cytoplasm] + 23 H2O [cytoplasm] + KLMA 40147 translocate 3 [cytoplasm] → 23 H+ [cytoplasm] + 23 ADP [cytoplasm] + 23 phosphate [cytoplasm] + KLMA_40147 [endoplasmic reticulum]. KLMA_40147_Post_translation_PSTA_sec_BIP_NEFS_complex, no gene assigned.
- 8 Ubiquitin for Transfer [cytoplasm] + KLMA_40147_misf_G5 [endoplasmic reticulum] → 8 Ubiquitin [cytoplasm] + KLMA 40147 misf G6 [cytoplasm]. KLMA_40147_Survaliancecplx formation of misfoled protein_Yos9p_Hrd1p_Hrd3p, no gene assigned.
- H2O [cytoplasm] + GTP [cytoplasm] + KLMA 40147 mature[Golgi] [Golgi] → H+ [cytoplasm] + phosphate [cytoplasm] + GDP [cytoplasm] + KLMA_40147_folding [cell envelope]. KLMA 40147 mature LDSV Arf1p Sec3p Sec5p Sec6p Sec8p Sec10p Sec15p Exo70p Exo84p Sec4p Chc1p Clc1p, no gene assigned.
- KLMA_40147_folding [cell envelope] → r 1393 2 complex [cytoplasm]. r_1393_2_complex_formation, no gene assigned.
- KLMA_40147_folding [cell envelope] → r 1427 2 fwd complex [cytoplasm]. r_1427_2_fwd_complex_formation, no gene assigned.
- KLMA_40147_folding [cell envelope] → r 1427 2 rvs complex [cytoplasm]. r_1427_2_rvs_complex_formation, no gene assigned.
- KLMA_40147_folding [cell envelope] → r 1443 2 fwd complex [cytoplasm]. r_1443_2_fwd_complex_formation, no gene assigned.
- KLMA_40147_folding [cell envelope] → r 1443 2 rvs complex [cytoplasm]. r_1443_2_rvs_complex_formation, no gene assigned.
- KLMA_40147_folding [cell envelope] → r 1708 10 fwd complex [cytoplasm]. r_1708_10_fwd_complex_formation, no gene assigned.
- KLMA_40147_folding [cell envelope] → r 1708 10 rvs complex [cytoplasm]. r_1708_10_rvs_complex_formation, no gene assigned.
- KLMA 40152 translocate 2 [cytoplasm] → KLMA_40152 [endoplasmic reticulum]. KLMA_40152_Post_translation_PSTB_sec_Get1_Get2_complex, no gene assigned.
- 8 Ubiquitin for Transfer [cytoplasm] + KLMA_40152_GPI_G6_M9_misf_G5 [endoplasmic reticulum] → 8 Ubiquitin [cytoplasm] + KLMA 40152 GPI G6 M9 misf G6 [cytoplasm]. KLMA_40152_GPI_G6_M9_Survaliancecplx formation of misfoled protein_Yos9p_Hrd1p_Hrd3p, no gene assigned.
- KLMA 40152 GPI G6 M9 misf G6 [cytoplasm] → 4 N-acetyl-alpha-D-glucosamine 1-phosphate [cytoplasm] + 14 D-mannose [endoplasmic reticulum] + KLMA 40152 misfolding [cytoplasm]. KLMA 40152 GPI G6 M9 ERAD sec Dsk2p Rad23p Png1p Uba1p complex, no gene assigned.
- 4 H2O [cytoplasm] + 4 GTP [cytoplasm] + KLMA 40152 GPI G6 M8 GNG G4 mature[Golgi] [Golgi] → 4 H+ [cytoplasm] + 4 phosphate [cytoplasm] + 4 GDP [cytoplasm] + KLMA 40152 GPI G6 M8 GNG G4 mature CPY G1 [vacuole]. KLMA 40152 GPI G6 M8 GNG G4 mature CPYI Gga1p Gga2p Arf1p Apl4p Apl2p Apm1p Aps1p Chc1p Clc1p Pep12p Vps45p Vps5p Swa2p, no gene assigned.
- ATP [cytoplasm] + H2O [cytoplasm] + KLMA 40152 GPI G6 M8 GNG G4 mature CPY G1 [vacuole] → H+ [cytoplasm] + ADP [cytoplasm] + phosphate [cytoplasm] + KLMA 40152 folding [vacuole]. KLMA 40152 GPI G6 M8 GNG G4 mature CPYII Vps4p Vps27p Apl6p Aps3p Apm3p Apl5p Vam3p, no gene assigned.
- KLMA 40152 folding [vacuole] → r 1567 1 complex [cytoplasm]. r_1567_1_complex_formation, no gene assigned.
- KLMA 40152 folding [vacuole] → r 1627 1 complex [cytoplasm]. r_1627_1_complex_formation, no gene assigned.
- KLMA 40152 folding [vacuole] → r 1645 1 complex [cytoplasm]. r_1645_1_complex_formation, no gene assigned.
- KLMA 40152 folding [vacuole] → r 1652 1 complex [cytoplasm]. r_1652_1_complex_formation, no gene assigned.
- KLMA 40152 folding [vacuole] → r 1656 1 complex [cytoplasm]. r_1656_1_complex_formation, no gene assigned.
- KLMA 40152 folding [vacuole] → r 1680 1 complex [cytoplasm]. r_1680_1_complex_formation, no gene assigned.
- H2O [cytoplasm] + KLMA 40176 translocate 3 [cytoplasm] → KLMA_40176 [endoplasmic reticulum] + KLMA_40176_sp [endoplasmic reticulum]. KLMA_40176 Signal peptidase, no gene assigned.
- 2 dolichyl D-mannosyl phosphate [endoplasmic reticulum] + KLMA_40176 [endoplasmic reticulum] → 2 dolichyl phosphate[endoplasmic reticulum] + KLMA_40176_OG_M1 [endoplasmic reticulum]. KLMA_40176_OG_EROG_Pmt2p_Pmt5p_Pmt1p_Pmt6p_Pmt4p_Pmt3p_complex ER O-glycosylation, no gene assigned.
- 11 Glucose(3)Mannose(9)GlucoseNAc(2)-PP-dolichol [endoplasmic reticulum] + KLMA_40176_OG_M1 [endoplasmic reticulum] → 11 dolichyl phosphate[endoplasmic reticulum] + KLMA_40176_OG_M1_G3M9 [endoplasmic reticulum]. KLMA_40176_OG_M1_ERNG_NG_OSTC_complex ER N-glycosylation, no gene assigned.
- KLMA_40176_sp [endoplasmic reticulum] → KLMA 40176 sp [cytoplasm]. KLMA_40176_export sp to cytosol, no gene assigned.
- 8 Ubiquitin for Transfer [cytoplasm] + KLMA_40176_OG_M1_M9_misf_G5 [endoplasmic reticulum] → 8 Ubiquitin [cytoplasm] + KLMA 40176 OG M1 M9 misf G6 [cytoplasm]. KLMA_40176_OG_M1_M9_Survaliancecplx formation of misfoled protein_Yos9p_Hrd1p_Hrd3p, no gene assigned.
- KLMA 40176 OG M1 M9 misf G6 [cytoplasm] → 22 N-acetyl-alpha-D-glucosamine 1-phosphate [cytoplasm] + 79 D-mannose [endoplasmic reticulum] + KLMA 40176 misfolding [cytoplasm]. KLMA 40176 OG M1 M9 ERAD sec Dsk2p Rad23p Png1p Uba1p complex, no gene assigned.
- H2O [cytoplasm] + GTP [cytoplasm] + KLMA 40176 OG M1 M8 GNG G4 GOG G2 mature[Golgi] [Golgi] → H+ [cytoplasm] + phosphate [cytoplasm] + GDP [cytoplasm] + KLMA_40176_folding [cell envelope]. KLMA 40176 OG M1 M8 GNG G4 GOG G2 mature LDSV Arf1p Sec3p Sec5p Sec6p Sec8p Sec10p Sec15p Exo70p Exo84p Sec4p Chc1p Clc1p, no gene assigned.
- KLMA_40176_folding [cell envelope] → r 1243 10 complex [cytoplasm]. r_1243_10_complex_formation, no gene assigned.
- KLMA_40176_folding [cell envelope] → r 1256 11 complex [cytoplasm]. r_1256_11_complex_formation, no gene assigned.
- KLMA_40176_folding [cell envelope] → r 1297 10 complex [cytoplasm]. r_1297_10_complex_formation, no gene assigned.
- KLMA 40178 peptide [cytoplasm] → KLMA_40178_peptide [mitochondrial membrane]. Importing KLMA_40178 into mm, no gene assigned.
- KLMA_40178_subunit [mitochondrial membrane] → KLMA 40178 subunit [cytoplasm]. export KLMA_40178 subunit from mm, no gene assigned.
- H2O [cytoplasm] + KLMA 40179 translocate 3 [cytoplasm] → KLMA_40179 [endoplasmic reticulum] + KLMA_40179_sp [endoplasmic reticulum]. KLMA_40179 Signal peptidase, no gene assigned.
- dolichyl D-mannosyl phosphate [endoplasmic reticulum] + KLMA_40179 [endoplasmic reticulum] → dolichyl phosphate[endoplasmic reticulum] + KLMA_40179_OG_M1 [endoplasmic reticulum]. KLMA_40179_OG_EROG_Pmt2p_Pmt5p_Pmt1p_Pmt6p_Pmt4p_Pmt3p_complex ER O-glycosylation, no gene assigned.
- KLMA_40179_sp [endoplasmic reticulum] → KLMA 40179 sp [cytoplasm]. KLMA_40179_export sp to cytosol, no gene assigned.
- 8 Ubiquitin for Transfer [cytoplasm] + KLMA_40179_OG_M1_misf_G5 [endoplasmic reticulum] → 8 Ubiquitin [cytoplasm] + KLMA 40179 OG M1 misf G6 [cytoplasm]. KLMA_40179_OG_M1_Survaliancecplx formation of misfoled protein_Yos9p_Hrd1p_Hrd3p, no gene assigned.
- KLMA 40179 OG M1 misf G6 [cytoplasm] → D-mannose [endoplasmic reticulum] + KLMA 40179 misfolding [cytoplasm]. KLMA 40179 OG M1 ERAD sec Dsk2p Rad23p Png1p Uba1p complex, no gene assigned.
- H2O [cytoplasm] + GTP [cytoplasm] + KLMA 40179 OG M1 GOG G2 mature[Golgi] [Golgi] → H+ [cytoplasm] + phosphate [cytoplasm] + GDP [cytoplasm] + KLMA_40179_folding [cell envelope]. KLMA 40179 OG M1 GOG G2 mature LDSV Arf1p Sec3p Sec5p Sec6p Sec8p Sec10p Sec15p Exo70p Exo84p Sec4p Chc1p Clc1p, no gene assigned.
- KLMA_40179_folding [cell envelope] → r 0348 1 complex [cytoplasm]. r_0348_1_complex_formation, no gene assigned.
- KLMA_40179_folding [cell envelope] → r 0361 1 complex [cytoplasm]. r_0361_1_complex_formation, no gene assigned.
- KLMA_40179_folding [cell envelope] → r 0382 1 complex [cytoplasm]. r_0382_1_complex_formation, no gene assigned.
- KLMA_40179_folding [cell envelope] → r 0384 1 fwd complex [cytoplasm]. r_0384_1_fwd_complex_formation, no gene assigned.
- KLMA_40179_folding [cell envelope] → r 0384 1 rvs complex [cytoplasm]. r_0384_1_rvs_complex_formation, no gene assigned.
- KLMA_40179_folding [cell envelope] → r 0385 1 fwd complex [cytoplasm]. r_0385_1_fwd_complex_formation, no gene assigned.
- KLMA_40179_folding [cell envelope] → r 0385 1 rvs complex [cytoplasm]. r_0385_1_rvs_complex_formation, no gene assigned.
- H2O [cytoplasm] + KLMA 40217 translocate 3 [cytoplasm] → KLMA_40217 [endoplasmic reticulum] + KLMA_40217_sp [endoplasmic reticulum]. KLMA_40217 Signal peptidase, no gene assigned.
- dolichyl D-mannosyl phosphate [endoplasmic reticulum] + KLMA_40217 [endoplasmic reticulum] → dolichyl phosphate[endoplasmic reticulum] + KLMA_40217_OG_M1 [endoplasmic reticulum]. KLMA_40217_OG_EROG_Pmt2p_Pmt5p_Pmt1p_Pmt6p_Pmt4p_Pmt3p_complex ER O-glycosylation, no gene assigned.
- 5 Glucose(3)Mannose(9)GlucoseNAc(2)-PP-dolichol [endoplasmic reticulum] + KLMA_40217_OG_M1 [endoplasmic reticulum] → 5 dolichyl phosphate[endoplasmic reticulum] + KLMA_40217_OG_M1_G3M9 [endoplasmic reticulum]. KLMA_40217_OG_M1_ERNG_NG_OSTC_complex ER N-glycosylation, no gene assigned.
- KLMA_40217_sp [endoplasmic reticulum] → KLMA 40217 sp [cytoplasm]. KLMA_40217_export sp to cytosol, no gene assigned.
- 8 Ubiquitin for Transfer [cytoplasm] + KLMA_40217_OG_M1_M9_misf_G5 [endoplasmic reticulum] → 8 Ubiquitin [cytoplasm] + KLMA 40217 OG M1 M9 misf G6 [cytoplasm]. KLMA_40217_OG_M1_M9_Survaliancecplx formation of misfoled protein_Yos9p_Hrd1p_Hrd3p, no gene assigned.
- KLMA 40217 OG M1 M9 misf G6 [cytoplasm] → 10 N-acetyl-alpha-D-glucosamine 1-phosphate [cytoplasm] + 36 D-mannose [endoplasmic reticulum] + KLMA 40217 misfolding [cytoplasm]. KLMA 40217 OG M1 M9 ERAD sec Dsk2p Rad23p Png1p Uba1p complex, no gene assigned.
- H2O [cytoplasm] + GTP [cytoplasm] + KLMA 40217 OG M1 M8 GNG G4 GOG G2 mature[Golgi] [Golgi] → H+ [cytoplasm] + phosphate [cytoplasm] + GDP [cytoplasm] + KLMA_40217_folding [cell envelope]. KLMA 40217 OG M1 M8 GNG G4 GOG G2 mature LDSV Arf1p Sec3p Sec5p Sec6p Sec8p Sec10p Sec15p Exo70p Exo84p Sec4p Chc1p Clc1p, no gene assigned.
- KLMA_40217_folding [cell envelope] → r 0121 1 complex [cytoplasm]. r_0121_1_complex_formation, no gene assigned.
- KLMA 40238 peptide [cytoplasm] → KLMA 40238 peptide [mitochondrion]. Importing KLMA_40238 into m, no gene assigned.
- KLMA 40238 subunit [mitochondrion] → KLMA 40238 subunit [cytoplasm]. export KLMA_40238 subunit from m, no gene assigned.
- 37 ATP [cytoplasm] + 37 H2O [cytoplasm] + KLMA 40244 translocate 3 [cytoplasm] → 37 H+ [cytoplasm] + 37 ADP [cytoplasm] + 37 phosphate [cytoplasm] + KLMA_40244 [endoplasmic reticulum]. KLMA_40244_Post_translation_PSTA_sec_BIP_NEFS_complex, no gene assigned.
- 8 Ubiquitin for Transfer [cytoplasm] + KLMA_40244_misf_G5 [endoplasmic reticulum] → 8 Ubiquitin [cytoplasm] + KLMA 40244 misf G6 [cytoplasm]. KLMA_40244_Survaliancecplx formation of misfoled protein_Yos9p_Hrd1p_Hrd3p, no gene assigned.
- H2O [cytoplasm] + GTP [cytoplasm] + KLMA 40244 mature[Golgi] [Golgi] → H+ [cytoplasm] + phosphate [cytoplasm] + GDP [cytoplasm] + KLMA_40244_folding [cell envelope]. KLMA 40244 mature LDSV Arf1p Sec3p Sec5p Sec6p Sec8p Sec10p Sec15p Exo70p Exo84p Sec4p Chc1p Clc1p, no gene assigned.
- KLMA_40244_folding [cell envelope] → r 1220 3 complex [cytoplasm]. r_1220_3_complex_formation, no gene assigned.
- KLMA_40244_folding [cell envelope] → r 1221 2 complex [cytoplasm]. r_1221_2_complex_formation, no gene assigned.
- KLMA_40244_folding [cell envelope] → r 1224 2 complex [cytoplasm]. r_1224_2_complex_formation, no gene assigned.
- KLMA_40244_folding [cell envelope] → r 1226 2 complex [cytoplasm]. r_1226_2_complex_formation, no gene assigned.
- KLMA_40244_folding [cell envelope] → r 1233 2 complex [cytoplasm]. r_1233_2_complex_formation, no gene assigned.
- KLMA_40244_folding [cell envelope] → r 1235 2 complex [cytoplasm]. r_1235_2_complex_formation, no gene assigned.
- KLMA_40244_folding [cell envelope] → r 1237 2 complex [cytoplasm]. r_1237_2_complex_formation, no gene assigned.
- KLMA_40244_folding [cell envelope] → r 1238 3 complex [cytoplasm]. r_1238_3_complex_formation, no gene assigned.
- KLMA_40244_folding [cell envelope] → r 1239 2 complex [cytoplasm]. r_1239_2_complex_formation, no gene assigned.
- KLMA_40244_folding [cell envelope] → r 1243 5 complex [cytoplasm]. r_1243_5_complex_formation, no gene assigned.
- KLMA_40244_folding [cell envelope] → r 1244 3 complex [cytoplasm]. r_1244_3_complex_formation, no gene assigned.
- KLMA_40244_folding [cell envelope] → r 1245 2 complex [cytoplasm]. r_1245_2_complex_formation, no gene assigned.
- KLMA_40244_folding [cell envelope] → r 1246 3 complex [cytoplasm]. r_1246_3_complex_formation, no gene assigned.
- KLMA_40244_folding [cell envelope] → r 1247 2 complex [cytoplasm]. r_1247_2_complex_formation, no gene assigned.
- KLMA_40244_folding [cell envelope] → r 1248 6 complex [cytoplasm]. r_1248_6_complex_formation, no gene assigned.
- KLMA_40244_folding [cell envelope] → r 1249 2 complex [cytoplasm]. r_1249_2_complex_formation, no gene assigned.
- KLMA_40244_folding [cell envelope] → r 1250 3 complex [cytoplasm]. r_1250_3_complex_formation, no gene assigned.
- KLMA_40244_folding [cell envelope] → r 1251 2 complex [cytoplasm]. r_1251_2_complex_formation, no gene assigned.
- KLMA_40244_folding [cell envelope] → r 1252 3 complex [cytoplasm]. r_1252_3_complex_formation, no gene assigned.
- KLMA_40244_folding [cell envelope] → r 1253 2 complex [cytoplasm]. r_1253_2_complex_formation, no gene assigned.
- KLMA_40244_folding [cell envelope] → r 1254 3 complex [cytoplasm]. r_1254_3_complex_formation, no gene assigned.
- KLMA_40244_folding [cell envelope] → r 1255 2 complex [cytoplasm]. r_1255_2_complex_formation, no gene assigned.
- KLMA_40244_folding [cell envelope] → r 1256 6 complex [cytoplasm]. r_1256_6_complex_formation, no gene assigned.
- KLMA_40244_folding [cell envelope] → r 1257 2 complex [cytoplasm]. r_1257_2_complex_formation, no gene assigned.
- KLMA_40244_folding [cell envelope] → r 1258 3 complex [cytoplasm]. r_1258_3_complex_formation, no gene assigned.
- KLMA_40244_folding [cell envelope] → r 1259 2 complex [cytoplasm]. r_1259_2_complex_formation, no gene assigned.
- KLMA_40244_folding [cell envelope] → r 1260 6 complex [cytoplasm]. r_1260_6_complex_formation, no gene assigned.
- KLMA_40244_folding [cell envelope] → r 1261 2 complex [cytoplasm]. r_1261_2_complex_formation, no gene assigned.
- KLMA_40244_folding [cell envelope] → r 1262 3 complex [cytoplasm]. r_1262_3_complex_formation, no gene assigned.
- KLMA_40244_folding [cell envelope] → r 1263 2 complex [cytoplasm]. r_1263_2_complex_formation, no gene assigned.
- KLMA_40244_folding [cell envelope] → r 1264 3 complex [cytoplasm]. r_1264_3_complex_formation, no gene assigned.
- KLMA_40244_folding [cell envelope] → r 1265 2 complex [cytoplasm]. r_1265_2_complex_formation, no gene assigned.
- KLMA_40244_folding [cell envelope] → r 1266 3 complex [cytoplasm]. r_1266_3_complex_formation, no gene assigned.
- KLMA_40244_folding [cell envelope] → r 1267 2 complex [cytoplasm]. r_1267_2_complex_formation, no gene assigned.
- KLMA_40244_folding [cell envelope] → r 1268 3 complex [cytoplasm]. r_1268_3_complex_formation, no gene assigned.
- KLMA_40244_folding [cell envelope] → r 1269 2 complex [cytoplasm]. r_1269_2_complex_formation, no gene assigned.
- KLMA_40244_folding [cell envelope] → r 1270 3 complex [cytoplasm]. r_1270_3_complex_formation, no gene assigned.
- KLMA_40244_folding [cell envelope] → r 1271 2 complex [cytoplasm]. r_1271_2_complex_formation, no gene assigned.
- KLMA_40244_folding [cell envelope] → r 1272 3 complex [cytoplasm]. r_1272_3_complex_formation, no gene assigned.
- KLMA_40244_folding [cell envelope] → r 1273 2 complex [cytoplasm]. r_1273_2_complex_formation, no gene assigned.
- KLMA_40244_folding [cell envelope] → r 1274 3 complex [cytoplasm]. r_1274_3_complex_formation, no gene assigned.
- KLMA_40244_folding [cell envelope] → r 1275 2 complex [cytoplasm]. r_1275_2_complex_formation, no gene assigned.
- KLMA_40244_folding [cell envelope] → r 1282 3 complex [cytoplasm]. r_1282_3_complex_formation, no gene assigned.
- KLMA_40244_folding [cell envelope] → r 1283 2 complex [cytoplasm]. r_1283_2_complex_formation, no gene assigned.
- KLMA_40244_folding [cell envelope] → r 1284 3 complex [cytoplasm]. r_1284_3_complex_formation, no gene assigned.
- KLMA_40244_folding [cell envelope] → r 1285 2 complex [cytoplasm]. r_1285_2_complex_formation, no gene assigned.
- KLMA_40244_folding [cell envelope] → r 1293 2 complex [cytoplasm]. r_1293_2_complex_formation, no gene assigned.
- KLMA_40244_folding [cell envelope] → r 1294 3 complex [cytoplasm]. r_1294_3_complex_formation, no gene assigned.
- KLMA_40244_folding [cell envelope] → r 1295 2 complex [cytoplasm]. r_1295_2_complex_formation, no gene assigned.
- KLMA_40244_folding [cell envelope] → r 1297 5 complex [cytoplasm]. r_1297_5_complex_formation, no gene assigned.
- 38 ATP [cytoplasm] + 38 H2O [cytoplasm] + KLMA 40245 translocate 3 [cytoplasm] → 38 H+ [cytoplasm] + 38 ADP [cytoplasm] + 38 phosphate [cytoplasm] + KLMA_40245 [endoplasmic reticulum]. KLMA_40245_Post_translation_PSTA_sec_BIP_NEFS_complex, no gene assigned.
- 8 Ubiquitin for Transfer [cytoplasm] + KLMA_40245_misf_G5 [endoplasmic reticulum] → 8 Ubiquitin [cytoplasm] + KLMA 40245 misf G6 [cytoplasm]. KLMA_40245_Survaliancecplx formation of misfoled protein_Yos9p_Hrd1p_Hrd3p, no gene assigned.
- H2O [cytoplasm] + GTP [cytoplasm] + KLMA 40245 mature[Golgi] [Golgi] → H+ [cytoplasm] + phosphate [cytoplasm] + GDP [cytoplasm] + KLMA_40245_folding [cell envelope]. KLMA 40245 mature LDSV Arf1p Sec3p Sec5p Sec6p Sec8p Sec10p Sec15p Exo70p Exo84p Sec4p Chc1p Clc1p, no gene assigned.
- KLMA_40245_folding [cell envelope] → r 1220 4 complex [cytoplasm]. r_1220_4_complex_formation, no gene assigned.
- KLMA_40245_folding [cell envelope] → r 1221 3 complex [cytoplasm]. r_1221_3_complex_formation, no gene assigned.
- KLMA_40245_folding [cell envelope] → r 1224 3 complex [cytoplasm]. r_1224_3_complex_formation, no gene assigned.
- KLMA_40245_folding [cell envelope] → r 1226 3 complex [cytoplasm]. r_1226_3_complex_formation, no gene assigned.
- KLMA_40245_folding [cell envelope] → r 1233 3 complex [cytoplasm]. r_1233_3_complex_formation, no gene assigned.
- KLMA_40245_folding [cell envelope] → r 1235 3 complex [cytoplasm]. r_1235_3_complex_formation, no gene assigned.
- KLMA_40245_folding [cell envelope] → r 1237 3 complex [cytoplasm]. r_1237_3_complex_formation, no gene assigned.
- KLMA_40245_folding [cell envelope] → r 1238 4 complex [cytoplasm]. r_1238_4_complex_formation, no gene assigned.
- KLMA_40245_folding [cell envelope] → r 1239 3 complex [cytoplasm]. r_1239_3_complex_formation, no gene assigned.
- KLMA_40245_folding [cell envelope] → r 1243 6 complex [cytoplasm]. r_1243_6_complex_formation, no gene assigned.
- KLMA_40245_folding [cell envelope] → r 1244 4 complex [cytoplasm]. r_1244_4_complex_formation, no gene assigned.
- KLMA_40245_folding [cell envelope] → r 1245 3 complex [cytoplasm]. r_1245_3_complex_formation, no gene assigned.
- KLMA_40245_folding [cell envelope] → r 1246 4 complex [cytoplasm]. r_1246_4_complex_formation, no gene assigned.
- KLMA_40245_folding [cell envelope] → r 1247 3 complex [cytoplasm]. r_1247_3_complex_formation, no gene assigned.
- KLMA_40245_folding [cell envelope] → r 1248 7 complex [cytoplasm]. r_1248_7_complex_formation, no gene assigned.
- KLMA_40245_folding [cell envelope] → r 1249 3 complex [cytoplasm]. r_1249_3_complex_formation, no gene assigned.
- KLMA_40245_folding [cell envelope] → r 1250 4 complex [cytoplasm]. r_1250_4_complex_formation, no gene assigned.
- KLMA_40245_folding [cell envelope] → r 1251 3 complex [cytoplasm]. r_1251_3_complex_formation, no gene assigned.
- KLMA_40245_folding [cell envelope] → r 1252 4 complex [cytoplasm]. r_1252_4_complex_formation, no gene assigned.
- KLMA_40245_folding [cell envelope] → r 1253 3 complex [cytoplasm]. r_1253_3_complex_formation, no gene assigned.
- KLMA_40245_folding [cell envelope] → r 1254 4 complex [cytoplasm]. r_1254_4_complex_formation, no gene assigned.
- KLMA_40245_folding [cell envelope] → r 1255 3 complex [cytoplasm]. r_1255_3_complex_formation, no gene assigned.
- KLMA_40245_folding [cell envelope] → r 1256 7 complex [cytoplasm]. r_1256_7_complex_formation, no gene assigned.
- KLMA_40245_folding [cell envelope] → r 1257 3 complex [cytoplasm]. r_1257_3_complex_formation, no gene assigned.
- KLMA_40245_folding [cell envelope] → r 1258 4 complex [cytoplasm]. r_1258_4_complex_formation, no gene assigned.
- KLMA_40245_folding [cell envelope] → r 1259 3 complex [cytoplasm]. r_1259_3_complex_formation, no gene assigned.
- KLMA_40245_folding [cell envelope] → r 1260 7 complex [cytoplasm]. r_1260_7_complex_formation, no gene assigned.
- KLMA_40245_folding [cell envelope] → r 1261 3 complex [cytoplasm]. r_1261_3_complex_formation, no gene assigned.
- KLMA_40245_folding [cell envelope] → r 1262 4 complex [cytoplasm]. r_1262_4_complex_formation, no gene assigned.
- KLMA_40245_folding [cell envelope] → r 1263 3 complex [cytoplasm]. r_1263_3_complex_formation, no gene assigned.
- KLMA_40245_folding [cell envelope] → r 1264 4 complex [cytoplasm]. r_1264_4_complex_formation, no gene assigned.
- KLMA_40245_folding [cell envelope] → r 1265 3 complex [cytoplasm]. r_1265_3_complex_formation, no gene assigned.
- KLMA_40245_folding [cell envelope] → r 1266 4 complex [cytoplasm]. r_1266_4_complex_formation, no gene assigned.
- KLMA_40245_folding [cell envelope] → r 1267 3 complex [cytoplasm]. r_1267_3_complex_formation, no gene assigned.
- KLMA_40245_folding [cell envelope] → r 1268 4 complex [cytoplasm]. r_1268_4_complex_formation, no gene assigned.
- KLMA_40245_folding [cell envelope] → r 1269 3 complex [cytoplasm]. r_1269_3_complex_formation, no gene assigned.
- KLMA_40245_folding [cell envelope] → r 1270 4 complex [cytoplasm]. r_1270_4_complex_formation, no gene assigned.
- KLMA_40245_folding [cell envelope] → r 1271 3 complex [cytoplasm]. r_1271_3_complex_formation, no gene assigned.
- KLMA_40245_folding [cell envelope] → r 1272 4 complex [cytoplasm]. r_1272_4_complex_formation, no gene assigned.
- KLMA_40245_folding [cell envelope] → r 1273 3 complex [cytoplasm]. r_1273_3_complex_formation, no gene assigned.
- KLMA_40245_folding [cell envelope] → r 1274 4 complex [cytoplasm]. r_1274_4_complex_formation, no gene assigned.
- KLMA_40245_folding [cell envelope] → r 1275 3 complex [cytoplasm]. r_1275_3_complex_formation, no gene assigned.
- KLMA_40245_folding [cell envelope] → r 1282 4 complex [cytoplasm]. r_1282_4_complex_formation, no gene assigned.
- KLMA_40245_folding [cell envelope] → r 1283 3 complex [cytoplasm]. r_1283_3_complex_formation, no gene assigned.
- KLMA_40245_folding [cell envelope] → r 1284 4 complex [cytoplasm]. r_1284_4_complex_formation, no gene assigned.
- KLMA_40245_folding [cell envelope] → r 1285 3 complex [cytoplasm]. r_1285_3_complex_formation, no gene assigned.
- KLMA_40245_folding [cell envelope] → r 1293 3 complex [cytoplasm]. r_1293_3_complex_formation, no gene assigned.
- KLMA_40245_folding [cell envelope] → r 1294 4 complex [cytoplasm]. r_1294_4_complex_formation, no gene assigned.
- KLMA_40245_folding [cell envelope] → r 1295 3 complex [cytoplasm]. r_1295_3_complex_formation, no gene assigned.
- KLMA_40245_folding [cell envelope] → r 1297 6 complex [cytoplasm]. r_1297_6_complex_formation, no gene assigned.
- H2O [cytoplasm] + KLMA 40257 translocate 3 [cytoplasm] → KLMA_40257 [endoplasmic reticulum] + KLMA_40257_sp [endoplasmic reticulum]. KLMA_40257 Signal peptidase, no gene assigned.
- 2 Glucose(3)Mannose(9)GlucoseNAc(2)-PP-dolichol [endoplasmic reticulum] + KLMA_40257 [endoplasmic reticulum] → 2 dolichyl phosphate[endoplasmic reticulum] + KLMA_40257_G3M9 [endoplasmic reticulum]. KLMA_40257_ERNG_NG_OSTC_complex ER N-glycosylation, no gene assigned.
- KLMA_40257_sp [endoplasmic reticulum] → KLMA 40257 sp [cytoplasm]. KLMA_40257_export sp to cytosol, no gene assigned.
- 8 Ubiquitin for Transfer [cytoplasm] + KLMA_40257_M9_misf_G5 [endoplasmic reticulum] → 8 Ubiquitin [cytoplasm] + KLMA 40257 M9 misf G6 [cytoplasm]. KLMA 40257 M9 ERADM sec Sbh1p Sss1p Ssh1p Cdc48p Ubx2p Ufd1p Npl4p complex, no gene assigned.
- KLMA 40257 M9 misf G6 [cytoplasm] → 4 N-acetyl-alpha-D-glucosamine 1-phosphate [cytoplasm] + 14 D-mannose [endoplasmic reticulum] + KLMA 40257 misfolding [cytoplasm]. KLMA 40257 M9 ERAD sec Dsk2p Rad23p Png1p Uba1p complex, no gene assigned.
- 2 H2O [cytoplasm] + 2 GTP [cytoplasm] + KLMA 40257 M8 GNG G4 mature[Golgi] [Golgi] → 2 H+ [cytoplasm] + 2 phosphate [cytoplasm] + 2 GDP [cytoplasm] + KLMA 40257 M8 GNG G4 mature COPI G1 [cytoplasm]. KLMA 40257 M8 GNG G4 mature GLER COPI formation Arf1p Gea1p Gea2p Rer1p Erd2p Cop1p Sec26p Sec27p Sec21p Ret2p Sec28p Ret3p, no gene assigned.
- KLMA 40257 M8 GNG G4 mature COPI G1 [cytoplasm] → KLMA_40257_mature [endoplasmic reticulum]. KLMA 40257 M8 GNG G4 mature GLER COPI uncoating and fission Rer1p Ret2p Cop1p Sec27p Sec21p Bet1p, no gene assigned.
- KLMA_40257_mature [endoplasmic reticulum] → KLMA_40257_folding [endoplasmic reticulum membrane]. KLMA_40257_M8_GNG_G4_mature_GLER3_final demand, no gene assigned.
- KLMA_40257_folding [endoplasmic reticulum membrane] → r 0908 4 fwd complex [cytoplasm]. r_0908_4_fwd_complex_formation, no gene assigned.
- KLMA_40257_folding [endoplasmic reticulum membrane] → r 0908 4 rvs complex [cytoplasm]. r_0908_4_rvs_complex_formation, no gene assigned.
- KLMA 40259 peptide [cytoplasm] → KLMA 40259 peptide [mitochondrion]. Importing KLMA_40259 into m, no gene assigned.
- KLMA 40259 subunit [mitochondrion] → KLMA 40259 subunit [cytoplasm]. export KLMA_40259 subunit from m, no gene assigned.
- 20 ATP [cytoplasm] + 20 H2O [cytoplasm] + KLMA 40266 translocate 3 [cytoplasm] → 20 H+ [cytoplasm] + 20 ADP [cytoplasm] + 20 phosphate [cytoplasm] + KLMA_40266 [endoplasmic reticulum]. KLMA_40266_Post_translation_PSTA_sec_BIP_NEFS_complex, no gene assigned.
- 8 Ubiquitin for Transfer [cytoplasm] + KLMA_40266_misf_G5 [endoplasmic reticulum] → 8 Ubiquitin [cytoplasm] + KLMA 40266 misf G6 [cytoplasm]. KLMA_40266_Survaliancecplx formation of misfoled protein_Yos9p_Hrd1p_Hrd3p, no gene assigned.
- 2 H2O [cytoplasm] + 2 GTP [cytoplasm] + KLMA 40266 mature[Golgi] [Golgi] → 2 H+ [cytoplasm] + 2 phosphate [cytoplasm] + 2 GDP [cytoplasm] + KLMA 40266 mature COPI G1 [cytoplasm]. KLMA 40266 mature GLER COPI formation Arf1p Gea1p Gea2p Rer1p Erd2p Cop1p Sec26p Sec27p Sec21p Ret2p Sec28p Ret3p, no gene assigned.
- KLMA 40266 mature COPI G1 [cytoplasm] → KLMA_40266_mature [endoplasmic reticulum]. KLMA 40266 mature GLER COPI uncoating and fission Rer1p Ret2p Cop1p Sec27p Sec21p Bet1p, no gene assigned.
- H2O [cytoplasm] + KLMA 40267 translocate 3 [cytoplasm] → KLMA_40267 [endoplasmic reticulum] + KLMA_40267_sp [endoplasmic reticulum]. KLMA_40267 Signal peptidase, no gene assigned.
- dolichyl D-mannosyl phosphate [endoplasmic reticulum] + KLMA_40267 [endoplasmic reticulum] → dolichyl phosphate[endoplasmic reticulum] + KLMA_40267_OG_M1 [endoplasmic reticulum]. KLMA_40267_OG_EROG_Pmt2p_Pmt5p_Pmt1p_Pmt6p_Pmt4p_Pmt3p_complex ER O-glycosylation, no gene assigned.
- 2 Glucose(3)Mannose(9)GlucoseNAc(2)-PP-dolichol [endoplasmic reticulum] + KLMA_40267_OG_M1 [endoplasmic reticulum] → 2 dolichyl phosphate[endoplasmic reticulum] + KLMA_40267_OG_M1_G3M9 [endoplasmic reticulum]. KLMA_40267_OG_M1_ERNG_NG_OSTC_complex ER N-glycosylation, no gene assigned.
- KLMA_40267_sp [endoplasmic reticulum] → KLMA 40267 sp [cytoplasm]. KLMA_40267_export sp to cytosol, no gene assigned.
- 8 Ubiquitin for Transfer [cytoplasm] + KLMA_40267_OG_M1_M9_misf_G5 [endoplasmic reticulum] → 8 Ubiquitin [cytoplasm] + KLMA 40267 OG M1 M9 misf G6 [cytoplasm]. KLMA_40267_OG_M1_M9_Survaliancecplx formation of misfoled protein_Yos9p_Hrd1p_Hrd3p, no gene assigned.
- KLMA 40267 OG M1 M9 misf G6 [cytoplasm] → 4 N-acetyl-alpha-D-glucosamine 1-phosphate [cytoplasm] + 15 D-mannose [endoplasmic reticulum] + KLMA 40267 misfolding [cytoplasm]. KLMA 40267 OG M1 M9 ERAD sec Dsk2p Rad23p Png1p Uba1p complex, no gene assigned.
- H2O [cytoplasm] + KLMA 40309 translocate 3 [cytoplasm] → KLMA_40309 [endoplasmic reticulum] + KLMA_40309_sp [endoplasmic reticulum]. KLMA_40309 Signal peptidase, no gene assigned.
- KLMA_40309_sp [endoplasmic reticulum] → KLMA 40309 sp [cytoplasm]. KLMA_40309_export sp to cytosol, no gene assigned.
- 8 Ubiquitin for Transfer [cytoplasm] + KLMA_40309_misf_G5 [endoplasmic reticulum] → 8 Ubiquitin [cytoplasm] + KLMA 40309 misf G6 [cytoplasm]. KLMA_40309_ERADM_sec_Sbh1p_Sss1p_Ssh1p_Cdc48p_Ubx2p_Ufd1p_Npl4p_complex, no gene assigned.
- 2 H2O [cytoplasm] + 2 GTP [cytoplasm] + KLMA 40309 mature[Golgi] [Golgi] → 2 H+ [cytoplasm] + 2 phosphate [cytoplasm] + 2 GDP [cytoplasm] + KLMA 40309 mature COPI G1 [cytoplasm]. KLMA 40309 mature GLER COPI formation Arf1p Gea1p Gea2p Rer1p Erd2p Cop1p Sec26p Sec27p Sec21p Ret2p Sec28p Ret3p, no gene assigned.
- KLMA 40309 mature COPI G1 [cytoplasm] → KLMA_40309_mature [endoplasmic reticulum]. KLMA 40309 mature GLER COPI uncoating and fission Rer1p Ret2p Cop1p Sec27p Sec21p Bet1p, no gene assigned.
- KLMA_40309_mature [endoplasmic reticulum] → KLMA_40309_folding [endoplasmic reticulum membrane]. KLMA_40309_mature_GLER3_final demand, no gene assigned.
- KLMA_40309_folding [endoplasmic reticulum membrane] → r 1223 19 complex [cytoplasm]. r_1223_19_complex_formation, no gene assigned.
- KLMA_40309_folding [endoplasmic reticulum membrane] → r 1225 19 complex [cytoplasm]. r_1225_19_complex_formation, no gene assigned.
- KLMA_40309_folding [endoplasmic reticulum membrane] → r 1227 18 complex [cytoplasm]. r_1227_18_complex_formation, no gene assigned.
- KLMA_40309_folding [endoplasmic reticulum membrane] → r 1229 18 complex [cytoplasm]. r_1229_18_complex_formation, no gene assigned.
- KLMA_40309_folding [endoplasmic reticulum membrane] → r 1231 18 complex [cytoplasm]. r_1231_18_complex_formation, no gene assigned.
- KLMA_40309_folding [endoplasmic reticulum membrane] → r 1280 18 complex [cytoplasm]. r_1280_18_complex_formation, no gene assigned.
- KLMA_40309_folding [endoplasmic reticulum membrane] → r 1287 18 complex [cytoplasm]. r_1287_18_complex_formation, no gene assigned.
- KLMA_40309_folding [endoplasmic reticulum membrane] → r 1290 18 complex [cytoplasm]. r_1290_18_complex_formation, no gene assigned.
- KLMA_40309_folding [endoplasmic reticulum membrane] → r 1300 17 complex [cytoplasm]. r_1300_17_complex_formation, no gene assigned.
- KLMA_40309_folding [endoplasmic reticulum membrane] → r 1302 18 complex [cytoplasm]. r_1302_18_complex_formation, no gene assigned.
- H2O [cytoplasm] + KLMA 40337 translocate 3 [cytoplasm] → KLMA_40337 [endoplasmic reticulum] + KLMA_40337_sp [endoplasmic reticulum]. KLMA_40337 Signal peptidase, no gene assigned.
- dolichyl D-mannosyl phosphate [endoplasmic reticulum] + KLMA_40337 [endoplasmic reticulum] → dolichyl phosphate[endoplasmic reticulum] + KLMA_40337_OG_M1 [endoplasmic reticulum]. KLMA_40337_OG_EROG_Pmt2p_Pmt5p_Pmt1p_Pmt6p_Pmt4p_Pmt3p_complex ER O-glycosylation, no gene assigned.
- 2 Glucose(3)Mannose(9)GlucoseNAc(2)-PP-dolichol [endoplasmic reticulum] + KLMA_40337_OG_M1 [endoplasmic reticulum] → 2 dolichyl phosphate[endoplasmic reticulum] + KLMA_40337_OG_M1_G3M9 [endoplasmic reticulum]. KLMA_40337_OG_M1_ERNG_NG_OSTC_complex ER N-glycosylation, no gene assigned.
- KLMA_40337_sp [endoplasmic reticulum] → KLMA 40337 sp [cytoplasm]. KLMA_40337_export sp to cytosol, no gene assigned.
- 8 Ubiquitin for Transfer [cytoplasm] + KLMA_40337_OG_M1_M9_misf_G5 [endoplasmic reticulum] → 8 Ubiquitin [cytoplasm] + KLMA 40337 OG M1 M9 misf G6 [cytoplasm]. KLMA_40337_OG_M1_M9_Survaliancecplx formation of misfoled protein_Yos9p_Hrd1p_Hrd3p, no gene assigned.
- KLMA 40337 OG M1 M9 misf G6 [cytoplasm] → 4 N-acetyl-alpha-D-glucosamine 1-phosphate [cytoplasm] + 15 D-mannose [endoplasmic reticulum] + KLMA 40337 misfolding [cytoplasm]. KLMA 40337 OG M1 M9 ERAD sec Dsk2p Rad23p Png1p Uba1p complex, no gene assigned.
- H2O [cytoplasm] + GTP [cytoplasm] + KLMA 40337 OG M1 M8 GNG G4 GOG G2 mature[Golgi] [Golgi] → H+ [cytoplasm] + phosphate [cytoplasm] + GDP [cytoplasm] + KLMA_40337_folding [cell envelope]. KLMA 40337 OG M1 M8 GNG G4 GOG G2 mature LDSV Arf1p Sec3p Sec5p Sec6p Sec8p Sec10p Sec15p Exo70p Exo84p Sec4p Chc1p Clc1p, no gene assigned.
- KLMA_40337_folding [cell envelope] → r 1696 complex [cytoplasm]. r_1696_complex_formation, no gene assigned.
- H2O [cytoplasm] + KLMA 40343 translocate 3 [cytoplasm] → KLMA_40343 [endoplasmic reticulum] + KLMA_40343_sp [endoplasmic reticulum]. KLMA_40343 Signal peptidase, no gene assigned.
- 2 dolichyl D-mannosyl phosphate [endoplasmic reticulum] + KLMA_40343 [endoplasmic reticulum] → 2 dolichyl phosphate[endoplasmic reticulum] + KLMA_40343_OG_M1 [endoplasmic reticulum]. KLMA_40343_OG_EROG_Pmt2p_Pmt5p_Pmt1p_Pmt6p_Pmt4p_Pmt3p_complex ER O-glycosylation, no gene assigned.